AGORA2 Sarcina nov ERR2221284: Vitamin B6 metabolism
Organism: Sarcina nov ERR2221284
7 reactions and 4 genes.

1. Erythrose 4-phosphate dehydrogenase (E4PD), EC 1.2.1.72
   D-Erythrose 4-phosphate + H2O + NAD+ <-> 4-Phospho-D-erythronate + 2 H+ + NADH  (cytosol)
   Genes: ERR2221284.contigs.RAST.CDS.2775

2. Pyridoxine biosynthesis glutamine amidotransferase (PLPS), EC 2.4.2.-
   Glyceraldehyde 3-phosphate + L-glutamine + D-ribulose 5-phosphate(2-) -> L-glutamate + 3 H2O + H+ + phosphate + Pyridoxal 5-phosphate  (cytosol)

3. O-Phospho-4-hydroxy-L-threonine:2-oxoglutarate aminotransferase (OHPBAT), EC 2.6.1.52
   L-glutamate + 2-Oxo-3-hydroxy-4-phosphobutanoate <-> 2-Oxoglutarate + O-Phospho-4-hydroxy-L-threonine  (cytosol)
   Genes: ERR2221284.contigs.RAST.CDS.1906

4. 4-Hydroxy-L-threonine synthase (4HTHRS), EC 4.2.3.1
   H2O + O-Phospho-4-hydroxy-L-threonine -> 4-Hydroxy-L-threonine + phosphate  (cytosol)
   Genes: ERR2221284.contigs.RAST.CDS.3014

5. Pyridoxamine Kinase (PYDAMK), EC 2.7.1.35
   ATP + Pyridoxamine -> ADP + H+ + Pyridoxamine 5-phosphate  (cytosol)
   Genes: ERR2221284.contigs.RAST.CDS.2257

6. Pyridoxal Kinase (PYDXK), EC 2.7.1.35
   ATP + Pyridoxal -> ADP + H+ + Pyridoxal 5-phosphate  (cytosol)
   Genes: ERR2221284.contigs.RAST.CDS.2257

7. Pyridoxine Kinase (PYDXNK), EC 2.7.1.35
   ATP + Pyridoxine -> ADP + H+ + Pyridoxine 5-phosphate  (cytosol)
   Genes: ERR2221284.contigs.RAST.CDS.2257

Genes: ERR2221284.contigs.RAST.CDS.3014, ERR2221284.contigs.RAST.CDS.2775, ERR2221284.contigs.RAST.CDS.1906, ERR2221284.contigs.RAST.CDS.2257